CDP-diacylglycerol biosynthesis I in an organism or community that the file does not name
Subsystem of bin_006 (David-Lee86/min-com-choc), a genome-scale metabolic model of an organism or community that the file does not name. It holds 4 reactions and 12 genes.

1. sn-Glycerol-3-phosphate:NAD+ 2-oxidoreductase (GLYC3PDEHYDROGBIOSYN-RXN)
   glycerone phosphate + NAD(P)H + H+ → sn-glycerol 3-phosphate + NAD(P)+  (cytosol)
   Genes: (bin_006_contig45_46227_46571_+) or (bin_006_contig45_45553_46143_+)

2. stearoyl-glycerol-3-phosphate O-acyltransferase (RXN-1381)
   an acyl-CoA + sn-glycerol 3-phosphate → a 2-lysophosphatidate + coenzyme A  (cytosol)
   Genes: (bin_006_contig33_457214_457429_+) or (bin_006_contig49_12633_13046_-) or (bin_006_contig33_456882_457214_+) or (bin_006_contig64_33414_34703_-) or (bin_006_contig33_457635_457919_+) or (bin_006_contig64_32530_33414_-)

3. 1-acyl-sn-glycero-3-phosphate acyltransferase (RXN-1623)
   an acyl-CoA + a 2-lysophosphatidate → a phosphatidate + coenzyme A  (cytosol)
   Genes: (bin_006_contig49_41116_41439_+) or (bin_006_contig49_40690_41025_+)

4. CDP diglyceride pyrophosphorylase (CDPDIGLYSYN-RXN)
   CTP + a phosphatidate + H+ → a CDP-diacylglycerol + diphosphate  (cytosol)
   Genes: (bin_006_contig64_396317_396880_+) or (bin_006_contig64_396796_397146_+)